One subsystem of AGORA2 Staphylococcus aureus subsp aureus CIG1114, a genome-scale metabolic model of Staphylococcus aureus subsp aureus CIG1114, version 2.01: 10 reactions and 10 genes.

- 5-amino-1-(5-phospho-D-ribosyl)imidazole-4-carboxylate + H+ => 5-amino-1-(5-phospho-D-ribosyl)imidazole + CO2 in the cytosol. 5aizc decarboxylase (EC 4.1.1.21), encoded by (DH34_RS11700 and DH34_RS11695) or DH34_RS11700 or DH34_RS11695.
- Adenosine + H2O => Adenine + D-ribose in the cytosol. adenosine hydrolase (EC 3.2.2.8), encoded by DH34_RS07730.
- 2-deoxyadenosine + phosphate <=> 2-Deoxy-D-ribose 1-phosphate + Adenine in the cytosol. Purine-Nucleoside Phosphorylase (Deoxyadenosine) (EC 2.4.2.1), encoded by DH34_RS17890 or DH34_RS06820.
- Deoxyguanosine + phosphate <=> 2-Deoxy-D-ribose 1-phosphate + Guanine in the cytosol. Purine-Nucleoside Phosphorylase (Deoxyguanosine) (EC 2.4.2.1, 2.4.2.4), encoded by DH34_RS06820 or DH34_RS17890.
- Deoxyinosine + phosphate <=> 2-Deoxy-D-ribose 1-phosphate + Hypoxanthine in the cytosol. Purine-Nucleoside Phosphorylase (Deoxyinosine) (EC 2.4.2.1, 2.4.2.4), encoded by DH34_RS06820 or DH34_RS17890.
- Inosine + phosphate <=> Hypoxanthine + alpha-D-Ribose 1-phosphate in the cytosol. Purine-Nucleoside Phosphorylase (Inosine) (EC 2.4.2.1, 2.4.2.15), encoded by DH34_RS17890 or DH34_RS06820.
- Guanosine + phosphate <=> Guanine + alpha-D-Ribose 1-phosphate in the cytosol. Purine-Nucleoside Phosphorylase (Guanosine) (EC 2.4.2.1, 2.4.2.15), encoded by DH34_RS06820 or DH34_RS17890.
- H2O + IMP => Inosine + phosphate in the cytosol. 5-Nucleotidase (IMP) (EC 3.1.3.5, 3.1.3.99), encoded by DH34_RS06740 or DH34_RS18640.
- 5-Phospho-alpha-D-ribose 1-diphosphate + Xanthine => Diphosphate + Xanthosine 5-phosphate in the cytosol. xanthine phosphoribosyltransferase (EC 2.4.2.22, 2.4.2.8), encoded by 931433.3.967.peg.
- Diphosphate + Xanthosine 5-phosphate <=> 5-Phospho-alpha-D-ribose 1-diphosphate + Xanthine in the cytosol. Xanthine phosphoribosyltransferase, reversible (EC 2.4.2.22, 2.4.2.8), encoded by DH34_RS18235 or DH34_RS08620.

Subsystem: Purine catabolism